# Cardiolipin Biosynthesis CL(14:1(9Z)/16:1(9Z)/16:1(9Z)/18:0) (SMP0097301, PW098324)

Organism: Drosophila melanogaster
Category: Metabolite Pathway / Metabolic

## Summary
Cardiolipin (CL) is an important component of the inner mitochondrial membrane where it constitutes about 20% of the total lipid composition. It is essential for the optimal function of numerous enzymes that are involved in mitochondrial energy metabolism (Wikipedia). Cardiolipin biosynthesis occurs mainly in the mitochondria, but there also exists an alternative synthesis route for CDP-diacylglycerol that takes place in the endoplasmic reticulum. This second route may supplement this pathway. All membrane-localized enzymes are coloured dark green in the image. First, dihydroxyacetone phosphate (or glycerone phosphate) from glycolysis is used by the cytosolic enzyme glycerol-3-phosphate dehydrogenase [NAD(+)] to synthesize sn-glycerol 3-phosphate. Second, the mitochondrial outer membrane enzyme glycerol-3-phosphate acyltransferase esterifies an acyl-group to the sn-1 position of sn-glycerol 3-phosphate to form 1-acyl-sn-glycerol 3-phosphate (lysophosphatidic acid or LPA). Third, the enzyme 1-acyl-sn-glycerol-3-phosphate acyltransferase converts LPA into phosphatidic acid (PA or 1,2-diacyl-sn-glycerol 3-phosphate) by esterifying an acyl-group to the sn-2 position of the glycerol backbone. PA is then transferred to the inner mitochondrial membrane to continue cardiolipin synthesis. Fourth, magnesium-dependent phosphatidate cytidylyltransferase catalyzes the conversion of PA into CDP-diacylglycerol. Fifth, CDP-diacylglycerol--glycerol-3-phosphate 3-phosphatidyltransferase synthesizes phosphatidylglycerophosphate (PGP). Sixth, phosphatidylglycerophosphatase and protein-tyrosine phosphatase dephosphorylates PGP to form phosphatidylglycerol (PG). Last, cardiolipin synthase catalyzes the synthesis of cardiolipin by transferring a phosphatidyl group from a second CDP-diacylglycerol to PG. It requires a divalent metal cation cofactor.

## Proteins
Phosphatidate cytidylyltransferase (CdsA-RA, B6IDT4); BcDNA.GH07066 (mino, Q9Y137); 1-acyl-sn-glycerol-3-phosphate acyltransferase (Agpat1, Q9VYJ4); Glycerol-3-phosphate dehydrogenase [NAD(+)], cytoplasmic (Gpdh, Q9VML0); CDP-diacylglycerol--glycerol-3-phosphate 3-phosphatidyltransferase (PL D, Q9VE36); Phosphatidylglycerophosphatase and protein-tyrosine phosphatase 1 (PTPMT1, Q9VCI6); Probable cardiolipin synthase (CMP-forming) (CLS, Q9VBN4)

## Metabolites
CDP-DG(14:1(9Z)/16:1(9Z)); CDP-DG(16:1(9Z)/18:0); CL(14:1(9Z)/16:1(9Z)/16:1(9Z)/18:0); Coenzyme A; Cytidine monophosphate; Cytidine triphosphate; Dihydroxyacetone phosphate; Glycerol 3-phosphate; Hydrogen Ion; LPA(14:1(9Z)/0:0); Myristoleoyl-CoA; NAD; NADH; PA(14:1(9Z)/16:1(9Z)); PG(14:1(9Z)/16:1(9Z)); PGP(14:1(9Z)/16:1(9Z)); Palmitoleyl-CoA; Phosphate; Pyrophosphate; Water

## Reactions
1. NADH + Dihydroxyacetone phosphate + Hydrogen Ion => NAD + Glycerol 3-phosphate; catalysed by Glycerol-3-phosphate dehydrogenase [NAD(+)], cytoplasmic (Gpdh)
2. Myristoleoyl-CoA + Glycerol 3-phosphate => Coenzyme A + LPA(14:1(9Z)/0:0); catalysed by BcDNA.GH07066 (mino)
3. LPA(14:1(9Z)/0:0) + Palmitoleyl-CoA => Coenzyme A + PA(14:1(9Z)/16:1(9Z)); catalysed by 1-acyl-sn-glycerol-3-phosphate acyltransferase (Agpat1)
4. Transport: PA(14:1(9Z)/16:1(9Z)) [Mitochondrial Outer Membrane] => PA(14:1(9Z)/16:1(9Z)) [Mitochondrial Inner Membrane]
5. PA(14:1(9Z)/16:1(9Z)) + Cytidine triphosphate => CDP-DG(14:1(9Z)/16:1(9Z)) + Pyrophosphate; catalysed by Phosphatidate cytidylyltransferase (CdsA-RA); EC 2.7.7.41
6. CDP-DG(14:1(9Z)/16:1(9Z)) + Glycerol 3-phosphate => PGP(14:1(9Z)/16:1(9Z)) + Cytidine monophosphate; catalysed by CDP-diacylglycerol--glycerol-3-phosphate 3-phosphatidyltransferase (PL D); EC 2.7.8.5
7. PGP(14:1(9Z)/16:1(9Z)) + Water => PG(14:1(9Z)/16:1(9Z)) + Phosphate; catalysed by Phosphatidylglycerophosphatase and protein-tyrosine phosphatase 1 (PTPMT1)
8. PG(14:1(9Z)/16:1(9Z)) + CDP-DG(16:1(9Z)/18:0) => Cytidine monophosphate + CL(14:1(9Z)/16:1(9Z)/16:1(9Z)/18:0); catalysed by Probable cardiolipin synthase (CMP-forming) (CLS)

## Linked pathways
Glycolysis via Dihydroxyacetone phosphate

## References
PMID 21676256, PMID 22409430, PMID 21985965, PMID 10731132, PMID 12537568, PMID 12537572